One subsystem of Eubacterium rectale ATCC 33656 (cgj-tang/MAMBO_MCMC_run), a genome-scale metabolic model of Agathobacter rectalis ATCC 33656: 3 reactions and 7 genes.
The model file names no subsystems; reactions are grouped by the subsystem or pathway that their identifiers have in BiGG, VMH, KEGG or MetaCyc, so a group may be only a fragment of its pathway.

1. 2-Acetolactate pyruvate-lyase (carboxylating), EC 2.2.1.6
   (S)-2-Acetolactate + Thiamine diphosphate ⇌ Hydroxy ethyl Thiamin diphosphate + pyruvate  (cytosol)
   Genes: (657318.4.peg.1248 and 657318.4.peg.1421) or (657318.4.peg.2074 and 657318.4.peg.2075)

2. Pyridoxine biosynthesis glutamine amidotransferase, EC 2.4.2.-
   Glyceraldehyde 3-phosphate + L-glutamine + D-ribulose 5-phosphate(2-) → L-glutamate(1-) + 3 H2O + H+ + phosphate + Pyridoxal 5'-phosphate  (cytosol)
   Genes: 515619.16.peg.2693 or 515619.16.peg.2694

3. ornithine transacetylase, EC 2.3.1.35
   N(2)-acetyl-L-ornithine + L-glutamate(1-) ⇌ N-acetyl-L-glutamate(2-) + Ornithine  (cytosol)
   Genes: 657318.4.peg.2052

Subsystem: Amino Acid Metabolism